Phospholipid Biosynthesis CL(15:0cyclo/16:1(9Z)/14:0/16:1(9Z)) (PW755534)

Organism: Escherichia coli
Category: Metabolic

Summary:
Phospholipids are membrane components in E. coli. The major phospholipids of E. coli are phosphatidylethanolamine, phosphatidylglycerol and cardiolipin. All phospholipids contain sn-glycerol-3-phosphate esterified with fatty acids at the sn-1 and sn-2 positions. The reaction starts from a glycerone phosphate (dihydroxyacetone phosphate) produced in glycolysis. The glycerone phosphate is transformed to a sn-glycerol 3-phosphate (glycerol 3 phosphate) by NADPH driven glycerol-3-phosphate dehydrogenase. Sn-glycerol 3-phosphate is transformed to a 1-acyl-sn-glycerol 3-phosphate(1-oleyl-2-lyso-phosphatidate , 1-palmitoylglycerol 3-phosphate , 1-stearoyl-sn-glycerol 3-phosphate). This can be achieve by a sn-glycerol-3-phosphate 1-0-acyltransferase that interacts either with a long-chain acyl-CoA or with an acyl-[acp]. The 1-acyl-sn-glycerol 3-phosphate is transformed into a 1,2-diacyl-sn-glycerol 3-phosphate through a 1-acylglycerol-3-phosphate O-acyltransferase. This compound is then converted into a CPD-diacylglycerol through a CTP (phosphatidate cytididyltransferase. CPD-diacylglycerol can be transformed either to a L-1-phosphatidylserine or a L-1-phosphatidylglycerol-phosphate through a phosphatidylserine synthase or a phosphatidylglycerophosphate synthase respectively. The L-1-phosphatidylserine transforms into L-1-phosphatidylethanolamine through a phosphatidylserine decarboxylase, o the other hand L-1-phosphatidylglycerol-phosphate gets transformed into a L-1-phosphatidyl-glycerol through a phosphatidylglycerophosphatase. These 2 products combines produce a cardiolipin and a ethanolamine. The L-1 phosphatidyl-glycerol can also interact with cardiolipin synthase resulting in a glycerol and a cardiolipin.

References:
PMID 26443744